Methylglyoxal Metabolism in Escherichia coli str. K-12 substr. MG1655
Subsystem of BW25113 (Rodri-rf/Metabolic_engineering_weird_tests), a genome-scale metabolic model of Escherichia coli str. K-12 substr. MG1655. It holds 9 reactions and 10 genes.
The model file names no subsystems; reactions are grouped by the subsystem or pathway that their identifiers have in BiGG, VMH, KEGG or MetaCyc, so a group may be only a fragment of its pathway.

1. Methylglyoxal synthase, EC 4.2.3.3
   Dihydroxyacetone phosphate → Methylglyoxal + Phosphate  (cytosol)
   Genes: mgsA

2. Lactoylglutathione lyase, EC 4.4.1.5
   Reduced glutathione + Methylglyoxal → (R)-S-Lactoylglutathione  (cytosol)
   Genes: gloA

3. Hydroxyacylglutathione hydrolase, EC 3.1.2.6
   H2O + (R)-S-Lactoylglutathione → Reduced glutathione + H+ + D-Lactate  (cytosol)
   Genes: gloB

4. Glyoxalase III, EC 4.2.1.130
   H2O + Methylglyoxal → H+ + D-Lactate  (cytosol)
   Genes: hchA

5. Aldose reductase (methylglyoxal), EC 1.1.1.-
   H+ + Methylglyoxal + NADPH → Acetol cytosol + NADP+  (cytosol)
   Genes: dkgA or dkgB or yeaE or gpr

6. L-Lactaldehyde:NADP+ 1-oxidoreductase, EC 1.1.1.283, 1.2.1.49
   H+ + Methylglyoxal + NADPH → L-Lactaldehyde + NADP+  (cytosol)

7. D-Lactaldehyde:NAD+ 1-oxidoreductase, EC 1.1.1.79, 1.1.1.78
   H+ + Methylglyoxal + NADH → D-Lactaldehyde + NAD+  (cytosol)
   Genes: gldA

8. Aldose reductase (methylglyoxal) (nadh)
   H+ + Methylglyoxal + NADH → Acetol cytosol + NAD+  (cytosol)
   Genes: ydjG

9. Aminoacetone:oxygen oxidoreductase(deaminating)(flavin-containing), EC 1.4.3.4, 1.4.3.21, 1.4.3.6
   Aminoacetone + H2O + O2 → Hydrogen peroxide + Methylglyoxal + Ammonium  (cytosol)

Genes: mgsA, gloA, hchA, gloB, dkgA, dkgB, yeaE, gpr, gldA, ydjG